One subsystem of reduced_model_S33 (LewisLabUCSD/iCHO3K), a genome-scale metabolic model of an organism or community that the file does not name: 41 reactions and 3 genes.

1. tanslocation of 1-alpha,25-Dihydroxyvitamin D3 to nucleus
   1-alpha,25-dihydroxyvitamin d3 [cytosol] => 1-alpha,25-dihydroxyvitamin d3 [nucleus]
   Genes: Vdr

2. 35cGMP nuclear transport
   3',5'-cyclic gmp [cytosol] <=> 3',5'-cyclic gmp [nucleus]

3. ATP diffusion in nucleus
   atp c10h12n5o13p3 [cytosol] <=> atp c10h12n5o13p3 [nucleus]

4. biocytin transport, nuclear
   biocyt c [cytosol] <=> biocyt c [nucleus]

5. Biotin transport, nuclear
   biotin [cytosol] <=> biotin [nucleus]

6. CMP-Sia nuclear export
   cmp-n-acetylneuraminate [nucleus] => cmp-n-acetylneuraminate [cytosol]

7. CTP diffusion in nucleus
   ctp c9h12n3o14p3 [cytosol] <=> ctp c9h12n3o14p3 [nucleus]

8. dATP diffusion in nucleus
   datp c10h12n5o12p3 [cytosol] <=> datp c10h12n5o12p3 [nucleus]

9. dCTP diffusion in nucleus
   dctp c9h12n3o13p3 [cytosol] <=> dctp c9h12n3o13p3 [nucleus]

10. dGTP diffusion in nucleus
   dgtp c10h12n5o13p3 [cytosol] <=> dgtp c10h12n5o13p3 [nucleus]

11. dIDP nuclear transport
   didp; 2'-deoxyinosine-5'-diphosphate(3-) [cytosol] <=> didp; 2'-deoxyinosine-5'-diphosphate(3-) [nucleus]

12. dITP nuclear transport
   ditp(4-) [cytosol] <=> ditp(4-) [nucleus]

13. dTDP nuclear transport
   dtdp c10h13n2o11p2 [cytosol] <=> dtdp c10h13n2o11p2 [nucleus]

14. dUDP nuclear transport
   dudp c9h11n2o11p2 [cytosol] <=> dudp c9h11n2o11p2 [nucleus]

15. dUMP nuclear transport
   dump c9h11n2o8p [cytosol] <=> dump c9h11n2o8p [nucleus]

16. Formate transport, nuclear
   formate [cytosol] <=> formate [nucleus]

17. H2O transport, nuclear
   h2o [nucleus] <=> h2o [cytosol]

18. Prostaglandin-Endoperoxide Synthase
   H+ + o2 + NADPH + 5,8,11,14,17-eicosapentenoic acid => h2o + NADP+ + 18r-hepe  (cytosol)
   Genes: Ptgs2 or Ptgs1

19. IDP nuclear transport
   idp c10h11n4o11p2 [cytosol] <=> idp c10h11n4o11p2 [nucleus]

20. ITP nuclear transport
   itp c10h11n4o14p3 [cytosol] <=> itp c10h11n4o14p3 [nucleus]

21. L-lysine transport, nuclear
   l-lysinium(1+) [cytosol] <=> l-lysinium(1+) [nucleus]

22. inositol 1,3,4,5,6-pentakisphosphate nuclear transport (diffusion)
   myo-inositol 1,3,4,5,6-pentakisphosphate(10-) [cytosol] <=> myo-inositol 1,3,4,5,6-pentakisphosphate(10-) [nucleus]

23. inositol hexakisphosphate nuclear transport (diffusion)
   Phytic acid [cytosol] <=> Phytic acid [nucleus]

24. NAD transport, nuclear through pores
   NAD+ [nucleus] <=> NAD+ [cytosol]

25. ammonia nuclear transport
   ammonium [cytosol] <=> ammonium [nucleus]

26. NICRNT transport, nuclear trhough pore
   nicotinate d-ribonucleotide [cytosol] <=> nicotinate d-ribonucleotide [nucleus]

27. NMN transport, nuclear through pore
   nmn c11h14n2o8p [cytosol] <=> nmn c11h14n2o8p [nucleus]

28. O2 nuclear transport
   o2 [cytosol] <=> o2 [nucleus]

29. phosphate transport, nuclear
   phosphate [nucleus] <=> phosphate [cytosol]

30. Inorganic triphosphate transport through nuclear pore
   inorganic triphosphate [cytosol] <=> triphosphate(4-) [nucleus]

31. SameRxns015
   prostaglandin e3 [nucleus] <=> prostaglandin e3 [extracellular space]

32. SameRxns099
   sulfate [nucleus] <=> sulfate [cytosol]

33. SameRxns106
   amp c10h12n5o7p [nucleus] <=> amp c10h12n5o7p [cytosol]

34. SameRxns107
   h2o + amp c10h12n5o7p => phosphate + adenosine  (nucleus)

35. SameRxns163
   NADPH [cytosol] => nadph(-4) [nucleus]

36. SameRxns164
   nadp(-3) [nucleus] => NADP+ [cytosol]

37. Transport of PAPS, nuclear
   3'-phosphoadenosine 5'-phosphosulfate; (2r,3s,4r,5r)-5-(6-amino-9h-purin-9-yl)-4-hydroxy-2-({[(sulfonatooxy)phosphinato]oxy}methyl)oxolan-3-yl phosphate [lysosome] <=> 3'-phosphoadenosine 5'-phosphosulfate; (2r,3s,4r,5r)-5-(6-amino-9h-purin-9-yl)-4-hydroxy-2-({[(sulfonatooxy)phosphinato]oxy}methyl)oxolan-3-yl phosphate [nucleus]

38. HMR_8639
   DNA [cytosol] <=> DNA [nucleus]

39. HMR_9673
   tetrahydrobiopterin [nucleus] <=> tetrahydrobiopterin [cytosol]

40. Transport of Gd1A
   n-acetylneuraminosyl-d-galactosyl-n-acetyl-d-galactosaminyl-(n-acetylneuraminosyl)-d-galactosyl-d-glucosylceramide dianion [cytosol] => n-acetylneuraminosyl-d-galactosyl-n-acetyl-d-galactosaminyl-(n-acetylneuraminosyl)-d-galactosyl-d-glucosylceramide dianion [nucleus]

41. HMR_2564
   5,8,11,14,17-eicosapentenoic acid [cytosol] <=> 5,8,11,14,17-eicosapentenoic acid [nucleus]

Subsystem: TRANSPORT, NUCLEAR